Pathway: DNA replication - Alteromonas sp. I4
KEGG pathway alto03030
Organism: Alteromonas sp. I4 (Prokaryotes > Bacteria > other Gammaproteobacteria > Alteromonas)
The steps and any description are KEGG's general ones. This genome's genes are matched to them by orthology.
Only part of this genome's gene assignments is listed here.
Class: Genetic Information Processing > Replication and repair

A complex network of interacting proteins and enzymes is required for DNA replication. Generally, DNA replication follows a multistep enzymatic pathway. At the DNA replication fork, a DNA helicase (DnaB or MCM complex) precedes the DNA synthetic machinery and unwinds the duplex parental DNA in cooperation with the SSB or RPA. On the leading strand, replication occurs continuously in a 5 to 3 direction, whereas on the lagging strand, DNA replication occurs discontinuously by synthesis and joining of short Okazaki fragments. In prokaryotes, the leading strand replication apparatus consists of a DNA polymerase (pol III core), a sliding clamp (beta), and a clamp loader (gamma delta complex). The DNA primase (DnaG) is needed to form RNA primers. Normally, during replication of the lagging-strand DNA template, an RNA primer is removed either by an RNase H or by the 5 to 3 exonuclease activity of DNA pol I, and the DNA ligase joins the Okazaki fragments. In eukaryotes, three DNA polymerases (alpha, delta, and epsilon) have been identified. DNA primase forms a permanent complex with DNA polymerase alpha. PCNA and RFC function as a clamp and a clamp loader. FEN 1 and RNase H1 remove the RNA from the Okazaki fragments and DNA ligase I joins the DNA.

Genes
  ligA_2 (AltI4_19970): DNA ligase (NAD+) [K01972; EC 6.5.1.2]
  dnaG (AltI4_35310): DNA primase [K02316; EC 2.7.7.101]
  polA (AltI4_00150): DNA polymerase I [K02335; EC 2.7.7.7]
  dnaE (AltI4_30690): DNA polymerase III subunit alpha [K02337; EC 2.7.7.7]
  dnaN (AltI4_00020): DNA polymerase III subunit beta [K02338; EC 2.7.7.7]
  holA (AltI4_19650): DNA polymerase III subunit delta [K02340; EC 2.7.7.7]
  holB (AltI4_23980): DNA polymerase III subunit delta' [K02341; EC 2.7.7.7]
  dnaX (AltI4_13370): DNA polymerase III subunit gamma/tau [K02343; EC 2.7.7.7]
  rnhA (AltI4_24460): ribonuclease HI [K03469; EC 3.1.26.4]
  rnhB (AltI4_30700): ribonuclease HII [K03470; EC 3.1.26.4]
